Fatty acid elongation in Sinorhizobium meliloti 1021
Subsystem of Sinorhizobium meliloti 1021 (ModelSEED/ProjectNotebooks), a genome-scale metabolic model of Sinorhizobium meliloti 1021. It holds 18 reactions and 8 genes.
The model file names no subsystems; reactions are grouped by the subsystem or pathway that their identifiers have in BiGG, VMH, KEGG or MetaCyc, so a group may be only a fragment of its pathway.

1. (S)-3-Hydroxytetradecanoyl-CoA:NAD+ oxidoreductase (rxn06777), EC 1.1.1.211, 1.1.1.35
   (S)-3-Hydroxytetradecanoyl-CoA + NAD <-> 3-Oxotetradecanoyl-CoA + H+ + NADH  (cytosol)
   Genes: peg_3939

2. Lauroyl-CoA:acetyl-CoA C-acyltransferase (rxn06510), EC 2.3.1.16
   Acetyl-CoA + Lauroyl-CoA <-> 3-Oxotetradecanoyl-CoA + CoA  (cytosol)
   Genes: peg_4556 or peg_1827 or peg_2180

3. (S)-Hydroxyhexanoyl-CoA hydro-lyase (rxn03250), EC 4.2.1.-, 4.2.1.17, 4.2.1.74
   (S)-Hydroxyhexanoyl-CoA <-> H2O + (2E)-Hexenoyl-CoA  (cytosol)
   Genes: peg_3575 or peg_2170

4. (S)-3-Hydroxyhexadecanoyl-CoA hydro-lyase (rxn03240), EC 4.2.1.17, 4.2.1.74
   (S)-3-Hydroxyhexadecanoyl-CoA <-> H2O + (2E)-Hexadecenoyl-CoA  (cytosol)
   Genes: peg_3575 or peg_2170

5. (S)-Hydroxydecanoyl-CoA:NAD+ oxidoreductase (rxn03244), EC 1.1.1.211, 1.1.1.35
   (S)-Hydroxydecanoyl-CoA + NAD <-> 3-Oxodecanoyl-CoA + H+ + NADH  (cytosol)
   Genes: peg_3939

6. Octanoyl-CoA:acetyl-CoA C-acyltransferase (rxn02680), EC 2.3.1.16
   Acetyl-CoA + Octanoyl-CoA <-> 3-Oxodecanoyl-CoA + CoA  (cytosol)
   Genes: peg_4556 or peg_1827 or peg_2180

7. Decanoyl-CoA:acetyl-CoA C-acyltransferase (rxn03243), EC 2.3.1.16
   Decanoyl-CoA + Acetyl-CoA <-> 3-Oxododecanoyl-CoA + CoA  (cytosol)
   Genes: peg_4556 or peg_1827 or peg_2180

8. (S)-3-Hydroxydodecanoyl-CoA:NAD+ oxidoreductase (rxn03242), EC 1.1.1.211, 1.1.1.35
   (S)-3-Hydroxydodecanoyl-CoA + NAD <-> 3-Oxododecanoyl-CoA + H+ + NADH  (cytosol)
   Genes: peg_3939

9. (S)-3-Hydroxytetradecanoyl-CoA hydro-lyase (rxn03241), EC 4.2.1.17, 4.2.1.74
   (S)-3-Hydroxytetradecanoyl-CoA <-> H2O + (2E)-Tetradecenoyl-CoA  (cytosol)
   Genes: peg_3575 or peg_2170

10. Hexanoyl-CoA:acetyl-CoA C-acyltransferase (rxn03248), EC 2.3.1.16
   Acetyl-CoA + Hexanoyl-CoA <-> 3-Oxooctanoyl-CoA + CoA  (cytosol)
   Genes: peg_4556 or peg_1827 or peg_2180

11. (S)-Hydroxyoctanoyl-CoA:NAD+ oxidoreductase (rxn03246), EC 1.1.1.211, 1.1.1.35
   (S)-Hydroxyoctanoyl-CoA + NAD <-> 3-Oxooctanoyl-CoA + H+ + NADH  (cytosol)
   Genes: peg_3939

12. (S)-Hydroxyoctanoyl-CoA hydro-lyase (rxn03247), EC 4.2.1.17, 4.2.1.74
   (S)-Hydroxyoctanoyl-CoA <-> H2O + (2E)-Octenoyl-CoA  (cytosol)
   Genes: peg_3575 or peg_2170

13. (S)-Hydroxydecanoyl-CoA hydro-lyase (rxn03245), EC 4.2.1.17, 4.2.1.74
   (S)-Hydroxydecanoyl-CoA <-> (2E)-Decenoyl-CoA + H2O  (cytosol)
   Genes: peg_3575 or peg_2170

14. (S)-Hydroxyhexanoyl-CoA:NAD+ oxidoreductase (rxn03249), EC 1.1.1.211, 1.1.1.35
   (S)-Hydroxyhexanoyl-CoA + NAD <-> H+ + 3-Oxohexanoyl-CoA + NADH  (cytosol)
   Genes: peg_3939

15. Acetyl-CoA:acetyl-CoA C-acetyltransferase (rxn00874), EC 2.3.1.16, 2.3.1.9
   Acetyl-CoA + Butyryl-CoA <-> 3-Oxohexanoyl-CoA + CoA  (cytosol)
   Genes: peg_4556 or peg_1827 or peg_6136 or peg_791 or peg_2180

16. (S)-3-Hydroxyhexadecanoyl-CoA:NAD+ oxidoreductase (rxn03239), EC 1.1.1.211, 1.1.1.35
   (S)-3-Hydroxyhexadecanoyl-CoA + NAD <-> H+ + NADH + 3-Oxopalmitoyl-CoA  (cytosol)
   Genes: peg_3939

17. myristoyl-CoA:acetylCoA C-myristoyltransferase (rxn02804), EC 2.3.1.155, 2.3.1.16
   Acetyl-CoA + Myristoyl-CoA <-> CoA + 3-Oxopalmitoyl-CoA  (cytosol)
   Genes: peg_4556 or peg_1827 or peg_2180

18. (S)-3-Hydroxydodecanoyl-CoA hydro-lyase (rxn02911), EC 4.2.1.17, 4.2.1.74
   (S)-3-Hydroxydodecanoyl-CoA <-> (2E)-Dodecenoyl-CoA + H2O  (cytosol)
   Genes: peg_3575 or peg_2170